# Microbial metabolism in diverse environments - Neobacillus mesonae (part 1 of 2)
KEGG pathway nmk01120
Organism: Neobacillus mesonae (Prokaryotes > Bacteria > Bacilli > Neobacillus)
Projected from a reference pathway through KEGG orthologs, so not all of it need apply to this organism.
Class: Pathway map

## Pentose phosphate pathway (Pentose phosphate cycle) (module M00004, complete in this genome)
Step 1: beta-D-Glucose 6-phosphate <=> D-Glucono-1,5-lactone 6-phosphate. beta-D-Glucose 6-phosphate + NADP+ <=> D-Glucono-1,5-lactone 6-phosphate + NADPH + H+ (R02736, EC 1.1.1.363, 1.1.1.49). Catalysed by glucose-6-phosphate 1-dehydrogenase: CHR53_10825, CHR53_19335. Alternatively: beta-D-Glucose 6-phosphate + NAD+ <=> D-Glucono-1,5-lactone 6-phosphate + NADH + H+ (R10907, EC 1.1.1.363). Catalysed by glucose-6-phosphate 1-dehydrogenase: CHR53_10825, CHR53_19335.
Step 2: D-Glucono-1,5-lactone 6-phosphate <=> 6-Phospho-D-gluconate. D-Glucono-1,5-lactone 6-phosphate + H2O <=> 6-Phospho-D-gluconate (R02035, EC 3.1.1.31). Catalysed by 6-phosphogluconolactonase: CHR53_22285.
Step 3: 6-Phospho-D-gluconate <=> D-Ribulose 5-phosphate. 6-Phospho-D-gluconate + NADP+ <=> D-Ribulose 5-phosphate + CO2 + NADPH + H+ (R01528, EC 1.1.1.44). Catalysed by 6-phosphogluconate dehydrogenase: CHR53_07465, CHR53_10835, CHR53_22535. Alternatively: 6-Phospho-D-gluconate + NAD+ <=> D-Ribulose 5-phosphate + CO2 + NADH + H+ (R10221, EC 1.1.1.343). Catalysed by 6-phosphogluconate dehydrogenase: CHR53_07465, CHR53_10835, CHR53_22535.
Step 4: D-Ribulose 5-phosphate <=> D-Xylulose 5-phosphate (R01529, EC 5.1.3.1). Catalysed by ribulose-phosphate 3-epimerase: CHR53_09475.
Step 5: From the product of step 3: D-Ribulose 5-phosphate <=> D-Ribose 5-phosphate. D-Ribose 5-phosphate <=> D-Ribulose 5-phosphate (R01056, EC 5.3.1.6). Catalysed by ribose 5-phosphate isomerase A: CHR53_04565; ribose 5-phosphate isomerase B: rpiB (CHR53_27095).
Step 6: D-Ribose 5-phosphate + D-Xylulose 5-phosphate <=> Sedoheptulose 7-phosphate + D-Glyceraldehyde 3-phosphate. Sedoheptulose 7-phosphate + D-Glyceraldehyde 3-phosphate <=> D-Ribose 5-phosphate + D-Xylulose 5-phosphate (R01641, EC 2.2.1.1). Catalysed by transketolase: tkt (CHR53_10440).
Step 7: Sedoheptulose 7-phosphate + D-Glyceraldehyde 3-phosphate <=> D-Erythrose 4-phosphate + D-Fructose 6-phosphate (R08575, EC 2.2.1.2). Catalysed by transaldolase: CHR53_22275, fsa (CHR53_27170).
Step 8: D-Erythrose 4-phosphate + D-Xylulose 5-phosphate <=> D-Fructose 6-phosphate + D-Glyceraldehyde 3-phosphate. D-Fructose 6-phosphate + D-Glyceraldehyde 3-phosphate <=> D-Erythrose 4-phosphate + D-Xylulose 5-phosphate (R01067, EC 2.2.1.1). Catalysed by transketolase: tkt.
Step 9: D-Fructose 6-phosphate <=> alpha-D-Glucose 6-phosphate. alpha-D-Glucose 6-phosphate <=> D-Fructose 6-phosphate (R13199, EC 5.3.1.9). Catalysed by glucose-6-phosphate isomerase: CHR53_10830, CHR53_22490.
Step 10: alpha-D-Glucose 6-phosphate <=> beta-D-Glucose 6-phosphate (R02739, EC 5.3.1.9). Catalysed by glucose-6-phosphate isomerase: CHR53_10830, CHR53_22490.

## Formaldehyde assimilation, ribulose monophosphate pathway (module M00345, complete in this genome)
Step 1: D-Ribulose 5-phosphate + Formaldehyde <=> D-arabino-Hex-3-ulose 6-phosphate (R05338, EC 4.1.2.43). Catalysed by 3-hexulose-6-phosphate synthase: hxlA (CHR53_10820).
Step 2: D-arabino-Hex-3-ulose 6-phosphate <=> D-Fructose 6-phosphate (R05339, EC 5.3.1.27). Catalysed by 6-phospho-3-hexuloisomerase: hxlB (CHR53_10815).
Step 3: D-Fructose 6-phosphate <=> D-Fructose 1,6-bisphosphate. ATP + D-Fructose 6-phosphate <=> ADP + D-Fructose 1,6-bisphosphate (R00756, EC 2.7.1.11). Catalysed by 6-phosphofructokinase 1: pfkA (CHR53_21250).
Step 4: D-Fructose 1,6-bisphosphate <=> D-Glyceraldehyde 3-phosphate. D-Fructose 1,6-bisphosphate <=> Glycerone phosphate + D-Glyceraldehyde 3-phosphate (R01068, EC 4.1.2.13). Catalysed by fructose-bisphosphate aldolase, class II: fba (CHR53_27175).

## Assimilatory sulfate reduction, sulfate => H2S (module M00176, complete in this genome)
Step 1: Sulfate <=> Adenylyl sulfate. ATP + Sulfate <=> Diphosphate + Adenylyl sulfate (R00529, EC 2.7.7.4). Catalysed by sulfate adenylyltransferase: sat (CHR53_03560), sat (CHR53_11685).
Step 2: Adenylyl sulfate <=> 3'-Phosphoadenylyl sulfate. ATP + Adenylyl sulfate <=> ADP + 3'-Phosphoadenylyl sulfate (R00509, EC 2.7.1.25). Catalysed by adenylylsulfate kinase: cysC (CHR53_03555), cysC (CHR53_11690).
Step 3: 3'-Phosphoadenylyl sulfate <=> Sulfite. Thioredoxin + 3'-Phosphoadenylyl sulfate <=> Thioredoxin disulfide + Sulfite + Adenosine 3',5'-bisphosphate (R02021, EC 1.8.4.8). Catalysed by phosphoadenosine phosphosulfate reductase: CHR53_11675.
Step 4: Sulfite <=> Hydrogen sulfide. Hydrogen sulfide + 3 NADP+ + 3 H2O <=> Sulfite + 3 NADPH + 3 H+ (R00858, EC 1.8.1.2). Catalysed by sulfite reductase (NADPH) flavoprotein alpha-component: CHR53_02885, CHR53_11705; sulfite reductase (NADPH) hemoprotein beta-component: cysI (CHR53_11710).

## Dissimilatory nitrate reduction, nitrate => ammonia (module M00530, complete in this genome)
Step 1: Nitrate <=> Nitrite. Nitrite + Acceptor + H2O <=> Nitrate + Reduced acceptor (R00798, EC 1.7.99.-). Catalysed by nitrate reductase / nitrite oxidoreductase, alpha subunit: CHR53_17895; nitrate reductase / nitrite oxidoreductase, beta subunit: narH (CHR53_17890); assimilatory nitrate reductase catalytic subunit: CHR53_05930; nitrate reductase gamma subunit: narI (CHR53_17880). Alternatively: Nitrate + Hydroquinone <=> Nitrite + Quinone + H2O (R09497, EC 1.7.5.1). Catalysed by nitrate reductase / nitrite oxidoreductase, alpha subunit: CHR53_17895; nitrate reductase / nitrite oxidoreductase, beta subunit: narH; nitrate reductase gamma subunit: narI.
Step 2: Nitrite <=> Ammonia. Ammonia + 2 H2O + 6 Ferricytochrome c <=> Nitrite + 6 Ferrocytochrome c + 6 H+ (R05712, EC 1.7.2.2). Catalysed by nitrite reductase (cytochrome c-552): CHR53_21655; cytochrome c nitrite reductase small subunit: CHR53_21660.

## Phosphate acetyltransferase-acetate kinase pathway, acetyl-CoA => acetate (module M00579, complete in this genome)
Step 1: Acetyl-CoA <=> Acetyl phosphate. Acetyl-CoA + Orthophosphate <=> CoA + Acetyl phosphate (R00230, EC 2.3.1.8). Catalysed by phosphate acetyltransferase: pta (CHR53_27315); putative phosphotransacetylase: CHR53_16745, CHR53_16865.
Step 2: Acetyl phosphate <=> Acetate. ATP + Acetate <=> ADP + Acetyl phosphate (R00315, EC 2.7.2.1). Catalysed by acetate kinase: CHR53_21350.

## Reductive pentose phosphate cycle (Calvin cycle) (module M00165, partly present)
Step 1: CO2 + D-Ribulose 1,5-bisphosphate <=> 3-Phospho-D-glycerate. Reaction R00024. No gene is listed for this step.
Step 2: 3-Phospho-D-glycerate <=> 3-Phospho-D-glyceroyl phosphate. ATP + 3-Phospho-D-glycerate <=> ADP + 3-Phospho-D-glyceroyl phosphate (R01512, EC 2.7.2.3). Catalysed by phosphoglycerate kinase: pgk (CHR53_23115).
Step 3: 3-Phospho-D-glyceroyl phosphate <=> D-Glyceraldehyde 3-phosphate. D-Glyceraldehyde 3-phosphate + Orthophosphate + NAD+ <=> 3-Phospho-D-glyceroyl phosphate + NADH + H+ (R01061, EC 1.2.1.12, 1.2.1.59). Catalysed by glyceraldehyde 3-phosphate dehydrogenase (phosphorylating): gap (CHR53_23120); glyceraldehyde-3-phosphate dehydrogenase (NAD(P)+) (phosphorylating): CHR53_21185. Alternatively: D-Glyceraldehyde 3-phosphate + Orthophosphate + NADP+ <=> 3-Phospho-D-glyceroyl phosphate + NADPH + H+ (R01063, EC 1.2.1.59). Catalysed by glyceraldehyde-3-phosphate dehydrogenase (NAD(P)+) (phosphorylating): CHR53_21185.
Step 4: D-Glyceraldehyde 3-phosphate <=> Glycerone phosphate (R01015, EC 5.3.1.1). Catalysed by triosephosphate isomerase (TIM): CHR53_23110.
Step 5: D-Glyceraldehyde 3-phosphate + Glycerone phosphate <=> D-Fructose 1,6-bisphosphate. Reaction R01068 (fba), as in step 4 of module M00345.
Step 6: D-Fructose 1,6-bisphosphate <=> D-Fructose 6-phosphate. D-Fructose 1,6-bisphosphate + H2O <=> D-Fructose 6-phosphate + Orthophosphate (R00762, EC 3.1.3.11). Catalysed by fructose-1,6-bisphosphatase II: glpX (CHR53_27160).
Step 7: D-Fructose 6-phosphate + D-Glyceraldehyde 3-phosphate <=> D-Erythrose 4-phosphate + D-Xylulose 5-phosphate. Reaction R01067 (tkt), as in step 8 of module M00004.
Step 8: D-Erythrose 4-phosphate + Glycerone phosphate <=> Sedoheptulose 1,7-bisphosphate. Sedoheptulose 1,7-bisphosphate <=> Glycerone phosphate + D-Erythrose 4-phosphate (R01829, EC 4.1.2.13). Catalysed by fructose-bisphosphate aldolase, class II: fba.
Step 9: From the product of step 7: D-Erythrose 4-phosphate + D-Fructose 6-phosphate <=> Sedoheptulose 7-phosphate + D-Glyceraldehyde 3-phosphate. Reaction R08575 (CHR53_22275, fsa), as in step 7 of module M00004.
Step 10: From the product of step 8: Sedoheptulose 1,7-bisphosphate <=> Sedoheptulose 7-phosphate. Reaction R01845. No gene is listed for this step.
Step 11: Sedoheptulose 7-phosphate + D-Glyceraldehyde 3-phosphate <=> D-Ribose 5-phosphate + D-Xylulose 5-phosphate. Reaction R01641 (tkt), as in step 6 of module M00004.
Step 12: D-Ribose 5-phosphate <=> D-Ribulose 5-phosphate. Reaction R01056 (CHR53_04565, rpiB), as in step 5 of module M00004.
Step 13: From the product of step 11: D-Xylulose 5-phosphate <=> D-Ribulose 5-phosphate. Reaction R01529 (CHR53_09475), as in step 4 of module M00004.
Step 14: D-Ribulose 5-phosphate <=> D-Ribulose 1,5-bisphosphate. Reaction R01523. No gene is listed for this step.

## Reductive citrate cycle (Arnon-Buchanan cycle) (module M00173, partly present)
Step 1: Acetyl-CoA <=> Pyruvate. 2 Reduced ferredoxin + Acetyl-CoA + CO2 + 2 H+ <=> 2 Oxidized ferredoxin + Pyruvate + CoA (R01196, EC 1.2.7.1, 1.2.7.11). Catalysed by pyruvate ferredoxin oxidoreductase alpha subunit: CHR53_08635; pyruvate ferredoxin oxidoreductase gamma subunit: CHR53_08630; 2-oxoglutarate/2-oxoacid ferredoxin oxidoreductase subunit alpha: CHR53_09920; 2-oxoglutarate/2-oxoacid ferredoxin oxidoreductase subunit beta: CHR53_09925.
Step 2: Pyruvate <=> Phosphoenolpyruvate. ATP + Pyruvate + Orthophosphate <=> AMP + Phosphoenolpyruvate + Diphosphate (R00206, EC 2.7.9.1). Catalysed by pyruvate, orthophosphate dikinase: CHR53_17360.
Step 3: Phosphoenolpyruvate <=> Oxaloacetate. Reaction R00345. No gene is listed for this step.
- Alternative to steps 2-3: Pyruvate <=> Oxaloacetate. ATP + Pyruvate + HCO3- <=> ADP + Orthophosphate + Oxaloacetate (R00344, EC 6.4.1.1). Catalysed by pyruvate carboxylase: pyc (CHR53_09020).
Step 4: Oxaloacetate <=> (S)-Malate. (S)-Malate + NAD+ <=> Oxaloacetate + NADH + H+ (R00342, EC 1.1.1.37). Catalysed by malate dehydrogenase: mdh (CHR53_16725), mdh (CHR53_16845), mdh (CHR53_21225).
Step 5: (S)-Malate <=> Fumarate. (S)-Malate <=> Fumarate + H2O (R01082, EC 4.2.1.2). Catalysed by fumarate hydratase, class I: CHR53_06200; fumarate hydratase, class II: fumC (CHR53_07745).
Step 6: Fumarate <=> Succinate. Quinone + Succinate <=> Hydroquinone + Fumarate (R02164, EC 1.3.5.1). Catalysed by succinate dehydrogenase flavoprotein subunit: CHR53_20985; succinate dehydrogenase iron-sulfur subunit: CHR53_20980; succinate dehydrogenase cytochrome b subunit: CHR53_20990.
Step 7: Succinate <=> Succinyl-CoA. ATP + Succinate + CoA <=> ADP + Orthophosphate + Succinyl-CoA (R00405, EC 6.2.1.5). Catalysed by succinyl-CoA synthetase alpha subunit: CHR53_09620, CHR53_14030; succinyl-CoA synthetase beta subunit: CHR53_09615, CHR53_14035.
Step 8: Succinyl-CoA <=> 2-Oxoglutarate. 2 Reduced ferredoxin + Succinyl-CoA + CO2 + 2 H+ <=> 2 Oxidized ferredoxin + 2-Oxoglutarate + CoA (R01197, EC 1.2.7.11, 1.2.7.3). Catalysed by 2-oxoglutarate/2-oxoacid ferredoxin oxidoreductase subunit alpha: CHR53_09920; 2-oxoglutarate/2-oxoacid ferredoxin oxidoreductase subunit beta: CHR53_09925.
Step 9: 2-Oxoglutarate <=> Isocitrate. Isocitrate + NADP+ <=> 2-Oxoglutarate + CO2 + NADPH + H+ (R00267, EC 1.1.1.42). Catalysed by isocitrate dehydrogenase: CHR53_21230.
Step 10: Isocitrate <=> cis-Aconitate. Isocitrate <=> cis-Aconitate + H2O (R01900, EC 4.2.1.3). Catalysed by aconitate hydratase: acnA (CHR53_12790).
Step 11: cis-Aconitate <=> Citrate. Citrate <=> cis-Aconitate + H2O (R01325, EC 4.2.1.3). Catalysed by aconitate hydratase: acnA.
Step 12: Citrate <=> (3S)-Citryl-CoA. Reaction R01322. No gene is listed for this step.
Step 13: (3S)-Citryl-CoA <=> Oxaloacetate + Acetyl-CoA. Reaction R00354. No gene is listed for this step.

## Phenylacetate degradation, phenylaxetate => acetyl-CoA/succinyl-CoA (module M00878, partly present)
Step 1: Phenylacetic acid <=> Phenylacetyl-CoA. ATP + Phenylacetic acid + CoA <=> AMP + Diphosphate + Phenylacetyl-CoA (R02539, EC 6.2.1.30). Catalysed by phenylacetate-CoA ligase: paaF (CHR53_20340).
Step 2: Phenylacetyl-CoA <=> 2-(1,2-Epoxy-1,2-dihydrophenyl)acetyl-CoA. Phenylacetyl-CoA + Oxygen + NADPH + H+ <=> 2-(1,2-Epoxy-1,2-dihydrophenyl)acetyl-CoA + H2O + NADP+ (R09838, EC 1.14.13.149). Catalysed by ring-1,2-phenylacetyl-CoA epoxidase subunit PaaA: paaG (CHR53_20335); ring-1,2-phenylacetyl-CoA epoxidase subunit PaaB: paaH (CHR53_20330); ring-1,2-phenylacetyl-CoA epoxidase subunit PaaC: paaI (CHR53_20325); ring-1,2-phenylacetyl-CoA epoxidase subunit PaaD: paaJ (CHR53_20320).
Step 3: 2-(1,2-Epoxy-1,2-dihydrophenyl)acetyl-CoA <=> 2-Oxepin-2(3H)-ylideneacetyl-CoA (R09837, EC 5.3.3.18). Catalysed by 2-(1,2-epoxy-1,2-dihydrophenyl)acetyl-CoA isomerase: CHR53_07825, CHR53_20305.
Step 4: 2-Oxepin-2(3H)-ylideneacetyl-CoA <=> 3-Oxo-5,6-dehydrosuberyl-CoA semialdehyde. Reaction R09836. No gene is listed for this step.
Step 5: 3-Oxo-5,6-dehydrosuberyl-CoA semialdehyde <=> 3-Oxo-5,6-dehydrosuberyl-CoA. Reaction R09820. No gene is listed for this step.
Step 6: 3-Oxo-5,6-dehydrosuberyl-CoA <=> 5-Carboxy-2-pentenoyl-CoA. 3-Oxo-5,6-dehydrosuberyl-CoA + CoA <=> 5-Carboxy-2-pentenoyl-CoA + Acetyl-CoA (R09839, EC 2.3.1.223). Catalysed by 2-(1,2-epoxy-1,2-dihydrophenyl)acetyl-CoA isomerase: CHR53_07825, CHR53_20305.
Step 7: 5-Carboxy-2-pentenoyl-CoA <=> (3S)-3-Hydroxyadipyl-CoA. 5-Carboxy-2-pentenoyl-CoA + H2O <=> (3S)-3-Hydroxyadipyl-CoA (R06942, EC 4.2.1.17). Catalysed by enoyl-CoA hydratase: CHR53_20310.
Step 8: (3S)-3-Hydroxyadipyl-CoA <=> 3-Oxoadipyl-CoA. (3S)-3-Hydroxyadipyl-CoA + NAD+ <=> 3-Oxoadipyl-CoA + NADH + H+ (R06941, EC 1.1.1.157). Catalysed by 3-hydroxybutyryl-CoA dehydrogenase: CHR53_20295, CHR53_26340, CHR53_27220.
Step 9: 3-Oxoadipyl-CoA <=> Succinyl-CoA. Succinyl-CoA + Acetyl-CoA <=> CoA + 3-Oxoadipyl-CoA (R00829, EC 2.3.1.16). Catalysed by acetyl-CoA acyltransferase: CHR53_05830, CHR53_22810.

## Lysine degradation, bacteria, L-lysine => glutarate => succinate/acetyl-CoA (module M00957, partly present)
Step 1: L-Lysine <=> 5-Aminopentanamide. Reaction R00449. No gene is listed for this step.
Step 2: 5-Aminopentanamide <=> 5-Aminopentanoate. Reaction R02273. No gene is listed for this step.
Step 3: 5-Aminopentanoate <=> 5-Oxopentanoate. 5-Aminopentanoate + 2-Oxoglutarate <=> 5-Oxopentanoate + L-Glutamate (R02274, EC 2.6.1.48). Catalysed by 4-aminobutyrate aminotransferase / (S)-3-amino-2-methylpropionate transaminase / 5-aminovalerate transaminase: CHR53_04680, gabT (CHR53_14265), CHR53_15390, CHR53_22125.
Step 4: 5-Oxopentanoate <=> Glutarate. 5-Oxopentanoate + NAD+ + H2O <=> Glutarate + NADH + H+ (R02401, EC 1.2.1.20). Catalysed by succinate-semialdehyde dehydrogenase / glutarate-semialdehyde dehydrogenase: gabD (CHR53_04685), gabD (CHR53_10085), gabD (CHR53_15385), gabD (CHR53_22120), gabD (CHR53_26270).
Step 5: Glutarate + 2-Oxoglutarate <=> (S)-2-Hydroxyglutarate + Succinate. Glutarate + 2-Oxoglutarate + Oxygen <=> (S)-2-Hydroxyglutarate + Succinate + CO2 (R12216, EC 1.14.11.64). Catalysed by glutarate dioxygenase: CHR53_04645.
Step 6: (S)-2-Hydroxyglutarate <=> 2-Oxoglutarate. (S)-2-Hydroxyglutarate + Quinone <=> 2-Oxoglutarate + Hydroquinone (R12217, EC 1.1.5.13). Catalysed by (S)-2-hydroxyglutarate dehydrogenase: CHR53_04635.
Step 7: From the product of step 4: Glutarate <=> Glutaryl-CoA. Reaction R13035. No gene is listed for this step.
Step 8: Glutaryl-CoA <=> Crotonoyl-CoA. Reaction R02488. No gene is listed for this step.
Step 9: Crotonoyl-CoA <=> (S)-3-Hydroxybutanoyl-CoA. (S)-3-Hydroxybutanoyl-CoA <=> Crotonoyl-CoA + H2O (R03026, EC 4.2.1.17). Catalysed by enoyl-CoA hydratase: CHR53_20310; enoyl-CoA hydratase: CHR53_21025.
Step 10: (S)-3-Hydroxybutanoyl-CoA <=> Acetoacetyl-CoA. (S)-3-Hydroxybutanoyl-CoA + NAD+ <=> Acetoacetyl-CoA + NADH + H+ (R01975, EC 1.1.1.35). Catalysed by 3-hydroxyacyl-CoA dehydrogenase: CHR53_22815.
Step 11: Acetoacetyl-CoA <=> Acetyl-CoA. 2 Acetyl-CoA <=> CoA + Acetoacetyl-CoA (R00238, EC 2.3.1.16, 2.3.1.9). Catalysed by acetyl-CoA C-acetyltransferase: CHR53_19260, CHR53_24525, CHR53_26330, CHR53_27225; acetyl-CoA acyltransferase: CHR53_05830, CHR53_22810.

## Denitrification, nitrate => nitrogen (module M00529, partly present)
Step 1: Nitrate <=> Nitrite. Reaction R00798 (CHR53_17895, narH, CHR53_05930, narI), as in step 1 of module M00530.
Step 2: Nitrite <=> Nitric oxide. Nitric oxide + H2O + Ferricytochrome c <=> Nitrite + Ferrocytochrome c + H+ (R00783, EC 1.7.2.1). Catalysed by nitrite reductase (NO-forming): CHR53_23665. Alternatively: Nitric oxide + H2O + Oxidized azurin <=> Nitrite + Reduced azurin + H+ (R00785, EC 1.7.2.1). Catalysed by nitrite reductase (NO-forming): CHR53_23665.
Step 3: Nitric oxide <=> Nitrous oxide. 2 Nitric oxide + 2 Ferrocytochrome c + 2 H+ <=> Nitrous oxide + 2 Ferricytochrome c + H2O (R00294, EC 1.7.2.5). Catalysed by nitric oxide reductase subunit B: CHR53_18560.
Step 4: Nitrous oxide <=> Nitrogen. Nitrogen + 2 Ferricytochrome c + H2O <=> Nitrous oxide + 2 Ferrocytochrome c + 2 H+ (R02804, EC 1.7.2.4). Catalysed by nitrous-oxide reductase: CHR53_27435.

## Methylcitrate cycle (module M00982, partly present)
Step 1: Oxaloacetate + Propanoyl-CoA <=> 2-Methylcitrate. 2-Methylcitrate + CoA <=> Propanoyl-CoA + Oxaloacetate + H2O (R00931, EC 2.3.3.5). Catalysed by 2-methylcitrate synthase: CHR53_21235.
Step 2: 2-Methylcitrate <=> 2-Methyl-trans-aconitate. Reaction R11263. No gene is listed for this step.
Step 3: 2-Methyl-trans-aconitate <=> (Z)-But-2-ene-1,2,3-tricarboxylate. Reaction R11264. No gene is listed for this step.
Step 4: (Z)-But-2-ene-1,2,3-tricarboxylate <=> (2S,3R)-3-Hydroxybutane-1,2,3-tricarboxylate. (2S,3R)-3-Hydroxybutane-1,2,3-tricarboxylate <=> (Z)-But-2-ene-1,2,3-tricarboxylate + H2O (R04425, EC 4.2.1.99). Catalysed by aconitate hydratase A / 2-methylisocitrate dehydratase: acnA.
Step 5: (2S,3R)-3-Hydroxybutane-1,2,3-tricarboxylate <=> Succinate. (2S,3R)-3-Hydroxybutane-1,2,3-tricarboxylate <=> Pyruvate + Succinate (R00409, EC 4.1.3.30). Catalysed by isocitrate/methylisocitrate lyase: CHR53_02540.
Step 6: Succinate <=> Fumarate. Reaction R02164 (CHR53_20985, CHR53_20980, CHR53_20990), as in step 6 of module M00173.
Step 7: Fumarate <=> (S)-Malate. Reaction R01082 (CHR53_06200, fumC), as in step 5 of module M00173.
Step 8: (S)-Malate <=> Oxaloacetate. Reaction R00342 (mdh), as in step 4 of module M00173. Alternatively: (S)-Malate + Quinone <=> Oxaloacetate + Hydroquinone (R00361, EC 1.1.5.4). Catalysed by malate dehydrogenase (quinone): CHR53_27790.

## Homoprotocatechuate degradation, homoprotocatechuate => 2-oxohept-3-enedioate (module M00533, partly present)
Step 1: 3,4-Dihydroxyphenylacetate <=> 2-Hydroxy-5-carboxymethylmuconate semialdehyde. Reaction R03303. No gene is listed for this step.
Step 2: 2-Hydroxy-5-carboxymethylmuconate semialdehyde <=> 5-Carboxymethyl-2-hydroxymuconate. 2-Hydroxy-5-carboxymethylmuconate semialdehyde + NAD+ + H2O <=> 5-Carboxymethyl-2-hydroxymuconate + NADH + H+ (R04418, EC 1.2.1.60). Catalysed by 5-carboxymethyl-2-hydroxymuconic-semialdehyde dehydrogenase: hpaE (CHR53_09975).
Step 3: 5-Carboxymethyl-2-hydroxymuconate <=> 5-Carboxy-2-oxohept-3-enedioate (R04379, EC 5.3.3.10). Catalysed by 5-carboxymethyl-2-hydroxymuconate isomerase: CHR53_10015.
Step 4: 5-Carboxy-2-oxohept-3-enedioate <=> 2-Hydroxyhepta-2,4-dienedioate. 5-Carboxy-2-oxohept-3-enedioate <=> 2-Hydroxyhepta-2,4-dienedioate + CO2 (R04380, EC 4.1.1.68). Catalysed by 5-oxopent-3-ene-1,2,5-tricarboxylate decarboxylase / 2-hydroxyhepta-2,4-diene-1,7-dioate isomerase: CHR53_10005, CHR53_10010.
Step 5: 2-Hydroxyhepta-2,4-dienedioate <=> 2-Oxohept-3-enedioate. 2-Oxohept-3-enedioate <=> 2-Hydroxyhepta-2,4-dienedioate (R04134, EC 5.3.3.-). Catalysed by 5-oxopent-3-ene-1,2,5-tricarboxylate decarboxylase / 2-hydroxyhepta-2,4-diene-1,7-dioate isomerase: CHR53_10005, CHR53_10010.

## Sulfur oxidation, tetrathionate intermediate (S4I) pathway, thiosulfate => sulfur + sulfate + thiosulfate (module M00984, partly present)
Step 1: Thiosulfate <=> Tetrathionate. 2 Thiosulfate + Decylubiquinone <=> Tetrathionate + Decylubiquinol (R07177, EC 1.8.5.2). Catalysed by thiosulfate dehydrogenase (quinone) large subunit: CHR53_05495, CHR53_06615, CHR53_25365. Alternatively: 2 Thiosulfate + 2 Ferricytochrome c <=> Tetrathionate + 2 Ferrocytochrome c (R00029, EC 1.8.2.2). Catalysed by thiosulfate dehydrogenase: CHR53_13400.
Step 2: Tetrathionate <=> Sulfur + Thiosulfate + Sulfate. Reaction R13400. No gene is listed for this step.

## Further reactions
- Acetyl-CoA <=> Malonyl-CoA. ATP + Acetyl-CoA + HCO3- <=> ADP + Orthophosphate + Malonyl-CoA (R00742, EC 6.4.1.2). Catalysed by acetyl-CoA carboxylase, biotin carboxylase subunit: CHR53_09160, accC (CHR53_19515); acetyl-CoA carboxylase carboxyl transferase subunit alpha: accA (CHR53_21255); acetyl-CoA carboxylase carboxyl transferase subunit beta: CHR53_21260; acetyl-CoA carboxylase biotin carboxyl carrier protein: CHR53_09165, CHR53_17195, accB (CHR53_19520).
- 3-Hydroxypropionyl-CoA <=> Propenoyl-CoA. 3-Hydroxypropionyl-CoA <=> Propenoyl-CoA + H2O (R03045, EC 4.2.1.17). Catalysed by enoyl-CoA hydratase: CHR53_20310.
- Propanoyl-CoA <=> (S)-Methylmalonyl-CoA. ATP + Propanoyl-CoA + HCO3- <=> ADP + Orthophosphate + (S)-Methylmalonyl-CoA (R01859, EC 6.4.1.3). Catalysed by propionyl-CoA carboxylase beta subunit: CHR53_19350.
- (S)-Methylmalonyl-CoA <=> (R)-Methylmalonyl-CoA. (R)-Methylmalonyl-CoA <=> (S)-Methylmalonyl-CoA (R02765, EC 5.1.99.1). Catalysed by methylmalonyl-CoA/ethylmalonyl-CoA epimerase: mce (CHR53_19355).
- (R)-Methylmalonyl-CoA <=> Succinyl-CoA (R00833, EC 5.4.99.2). Catalysed by methylmalonyl-CoA mutase: CHR53_19395, CHR53_19400.
- Catechol <=> 2-Hydroxymuconate semialdehyde. Catechol + Oxygen <=> 2-Hydroxymuconate semialdehyde (R00816, EC 1.13.11.2). Catalysed by catechol 2,3-dioxygenase: CHR53_24010.
- 2-Hydroxymuconate <=> gamma-Oxalocrotonate (R03966, EC 5.3.2.6). Catalysed by 4-oxalocrotonate tautomerase: CHR53_27280.
- 4-Hydroxy-2-oxopentanoate <=> Pyruvate + Acetaldehyde. Acetaldehyde + Pyruvate <=> 4-Hydroxy-2-oxopentanoate (R00750, EC 4.1.3.39). Catalysed by 4-hydroxy 2-oxovalerate aldolase: CHR53_25220.
- Acetaldehyde <=> Acetyl-CoA. Acetaldehyde + CoA + NAD+ <=> Acetyl-CoA + NADH + H+ (R00228, EC 1.2.1.10). Catalysed by acetaldehyde dehydrogenase (acetylating): CHR53_16755, CHR53_16875.
- 4-Methylcatechol <=> 2-Hydroxy-5-methyl-cis,cis-muconic semialdehyde. 4-Methylcatechol + Oxygen <=> 2-Hydroxy-5-methyl-cis,cis-muconic semialdehyde (R05295, EC 1.13.11.2). Catalysed by catechol 2,3-dioxygenase: CHR53_24010.
- 2-Hydroxy-5-methyl-cis,cis-muconate <=> 2-Oxo-5-methyl-cis-muconate (R05389, EC 5.3.2.6). Catalysed by 4-oxalocrotonate tautomerase: CHR53_27280.
- (R)-3-Hydroxybutanoyl-CoA <=> Crotonoyl-CoA. (R)-3-Hydroxybutanoyl-CoA <=> Crotonoyl-CoA + H2O (R03027, EC 4.2.1.55). Catalysed by 3-hydroxybutyryl-CoA dehydratase: CHR53_02825, CHR53_21220.
- (2S)-Ethylmalonyl-CoA <=> (2R)-Ethylmalonyl-CoA (R09979, EC 5.1.99.1). Catalysed by methylmalonyl-CoA/ethylmalonyl-CoA epimerase: mce.
- Oxaloacetate + Acetyl-CoA <=> Citrate. Citrate + CoA <=> Acetyl-CoA + H2O + Oxaloacetate (R00351, EC 2.3.3.1, 2.3.3.5). Catalysed by citrate synthase: CHR53_21235.
- Isocitrate <=> Oxalosuccinate. Isocitrate + NADP+ <=> Oxalosuccinate + NADPH + H+ (R01899, EC 1.1.1.42). Catalysed by isocitrate dehydrogenase: CHR53_21230.
- Oxalosuccinate <=> 2-Oxoglutarate. Oxalosuccinate <=> 2-Oxoglutarate + CO2 (R00268, EC 1.1.1.42). Catalysed by isocitrate dehydrogenase: CHR53_21230.
- 2-Oxoglutarate <=> L-Glutamate. L-Glutamate + NADP+ + H2O <=> 2-Oxoglutarate + Ammonia + NADPH + H+ (R00248, EC 1.4.1.13, 1.4.1.3, 1.4.1.4). Catalysed by glutamate dehydrogenase (NAD(P)+): CHR53_02155; glutamate dehydrogenase (NADP+): CHR53_27625; glutamate synthase (NADPH) large chain: CHR53_13910.
- Glycine <=> L-Serine. 5,10-Methylenetetrahydrofolate + Glycine + H2O <=> Tetrahydrofolate + L-Serine (R00945, EC 2.1.2.1). Catalysed by glycine hydroxymethyltransferase: glyA (CHR53_16490), CHR53_27085.
- L-Serine <=> Hydroxypyruvate. L-Serine + Glyoxylate <=> Hydroxypyruvate + Glycine (R00588, EC 2.6.1.45). Catalysed by alanine-glyoxylate transaminase / serine-glyoxylate transaminase / serine-pyruvate transaminase: CHR53_08510.
- Hydroxypyruvate <=> D-Glycerate. D-Glycerate + NAD+ <=> Hydroxypyruvate + NADH + H+ (R01388, EC 1.1.1.26, 1.1.1.81). Catalysed by glyoxylate reductase: CHR53_22640; glyoxylate/hydroxypyruvate/2-ketogluconate reductase: CHR53_13535.
- D-Glycerate <=> 2-Phospho-D-glycerate. D-Glycerate + ATP <=> 2-Phospho-D-glycerate + ADP (R08572, EC 2.7.1.165). Catalysed by glycerate 2-kinase: CHR53_26265, CHR53_26655.
- 2-Phospho-D-glycerate <=> Phosphoenolpyruvate. 2-Phospho-D-glycerate <=> Phosphoenolpyruvate + H2O (R00658, EC 4.2.1.11). Catalysed by enolase 1/2/3: CHR53_23100.
- Acetate <=> Acetyl-CoA. ATP + Acetate + CoA <=> AMP + Diphosphate + Acetyl-CoA (R00235, EC 6.2.1.1). Catalysed by acetyl-CoA synthetase: CHR53_21395, CHR53_21450.
- Formate + Tetrahydrofolate <=> 10-Formyltetrahydrofolate. Tetrahydrofolate + Formate + ATP <=> ADP + Orthophosphate + 10-Formyltetrahydrofolate (R00943, EC 6.3.4.3). Catalysed by formate--tetrahydrofolate ligase: CHR53_18440.
- 10-Formyltetrahydrofolate <=> 5,10-Methenyltetrahydrofolate. 5,10-Methenyltetrahydrofolate + H2O <=> 10-Formyltetrahydrofolate + H+ (R01655, EC 3.5.4.9). Catalysed by methylenetetrahydrofolate dehydrogenase (NADP+) / methenyltetrahydrofolate cyclohydrolase: CHR53_19500.
- 5,10-Methenyltetrahydrofolate <=> 5,10-Methylenetetrahydrofolate. 5,10-Methylenetetrahydrofolate + NADP+ <=> 5,10-Methenyltetrahydrofolate + NADPH (R01220, EC 1.5.1.5). Catalysed by methylenetetrahydrofolate dehydrogenase (NADP+) / methenyltetrahydrofolate cyclohydrolase: CHR53_19500.
- 5,10-Methylenetetrahydrofolate <=> 5-Methyltetrahydrofolate. 5-Methyltetrahydrofolate + NAD+ <=> 5,10-Methylenetetrahydrofolate + NADH + H+ (R07168, EC 1.5.1.54). Catalysed by methionine synthase / methylenetetrahydrofolate reductase (NADH): CHR53_22370.
- Cadaverine <=> 5-Aminopentanal. Cadaverine + 2-Oxoglutarate <=> 5-Aminopentanal + L-Glutamate (R12214, EC 2.6.1.82). Catalysed by putrescine aminotransferase: CHR53_22130.
- Phosphoenolpyruvate <=> (2R)-O-Phospho-3-sulfolactate. (2R)-O-Phospho-3-sulfolactate <=> Sulfite + Phosphoenolpyruvate (R07476, EC 4.4.1.19). Catalysed by phosphosulfolactate synthase: CHR53_10645.
- (2R)-3-Sulfolactate <=> 3-Sulfopyruvate. (2R)-3-Sulfolactate + NAD+ <=> 3-Sulfopyruvate + NADH + H+ (R07136, EC 1.1.1.37). Catalysed by malate dehydrogenase: mdh.
- D-Glyceraldehyde <=> D-Glycerate. D-Glyceraldehyde + H2O + Oxidized ferredoxin <=> D-Glycerate + H+ + Reduced ferredoxin (R08571, EC 1.2.7.5). Catalysed by aldehyde:ferredoxin oxidoreductase: CHR53_08065.
- L-Aspartate <=> 4-Phospho-L-aspartate. ATP + L-Aspartate <=> ADP + 4-Phospho-L-aspartate (R00480, EC 2.7.2.4). Catalysed by aspartate kinase: CHR53_09790, CHR53_17750, CHR53_21000.
- 4-Phospho-L-aspartate <=> L-Aspartate 4-semialdehyde. L-Aspartate 4-semialdehyde + Orthophosphate + NADP+ <=> 4-Phospho-L-aspartate + NADPH + H+ (R02291, EC 1.2.1.11). Catalysed by aspartate-semialdehyde dehydrogenase: asd (CHR53_09785).
- Ascorbate <=> L-Ascorbate 6-phosphate. Protein N(pi)-phospho-L-histidine + Ascorbate <=> Protein histidine + L-Ascorbate 6-phosphate (R07671, EC 2.7.1.194). Catalysed by ascorbate PTS system EIIA or EIIAB component: CHR53_15255.
- D-Galacturonate <=> D-Tagaturonate (R01983, EC 5.3.1.12). Catalysed by glucuronate isomerase: CHR53_07460.
- D-Altronate <=> 2-Dehydro-3-deoxy-D-gluconate. D-Altronate <=> 2-Dehydro-3-deoxy-D-gluconate + H2O (R01540, EC 4.2.1.7). Catalysed by altronate dehydratase small subunit: CHR53_12290; altronate dehydratase large subunit: CHR53_12285, CHR53_12295.
- 3-Oxopropanoate <=> Acetyl-CoA. 3-Oxopropanoate + CoA + NAD+ <=> Acetyl-CoA + CO2 + NADH + H+ (R00705, EC 1.2.1.18, 1.2.1.27). Catalysed by malonate-semialdehyde dehydrogenase (acetylating) / methylmalonate-semialdehyde dehydrogenase: mmsA (CHR53_13780).
- 3-Oxopropanoate <=> Acetyl-CoA. 3-Oxopropanoate + CoA + NADP+ <=> Acetyl-CoA + CO2 + NADPH + H+ (R00706, EC 1.2.1.18). Catalysed by malonate-semialdehyde dehydrogenase (acetylating) / methylmalonate-semialdehyde dehydrogenase: mmsA.
